Glycine, serine and threonine metabolism - Bacillus subtilis PY79
KEGG pathway bsp00260
Organism: Bacillus subtilis PY79 (Prokaryotes > Bacteria > Bacilli > Bacillus)
The steps and any description are KEGG's general ones. This genome's genes are matched to them by orthology.
Only part of this genome's gene assignments is listed here.
Class: Metabolism > Amino acid metabolism

[Threonine biosynthesis, aspartate => homoserine => threonine (module M00018, complete in this genome)]
1) L-Aspartate => 4-Phospho-L-aspartate. ATP + L-Aspartate <=> ADP + 4-Phospho-L-aspartate (R00480, EC 2.7.2.4). Catalysed by aspartate kinase: U712_01970, U712_08795, U712_14065.
2) 4-Phospho-L-aspartate => L-Aspartate 4-semialdehyde. L-Aspartate 4-semialdehyde + Orthophosphate + NADP+ <=> 4-Phospho-L-aspartate + NADPH + H+ (R02291, EC 1.2.1.11). Catalysed by aspartate-semialdehyde dehydrogenase: U712_08790.
3) L-Aspartate 4-semialdehyde <=> L-Homoserine. L-Homoserine + NAD+ <=> L-Aspartate 4-semialdehyde + NADH + H+ (R01773, EC 1.1.1.3). Catalysed by homoserine dehydrogenase: U712_16080. Alternatively: L-Homoserine + NADP+ <=> L-Aspartate 4-semialdehyde + NADPH + H+ (R01775, EC 1.1.1.3). Catalysed by homoserine dehydrogenase: U712_16080.
4) L-Homoserine => O-Phospho-L-homoserine. ATP + L-Homoserine <=> ADP + O-Phospho-L-homoserine (R01771, EC 2.7.1.39). Catalysed by homoserine kinase: U712_16070.
5) O-Phospho-L-homoserine => L-Threonine. O-Phospho-L-homoserine + H2O <=> L-Threonine + Orthophosphate (R01466, EC 4.2.3.1). Catalysed by threonine synthase: U712_16075.

[Betaine biosynthesis, choline => betaine (module M00555, complete in this genome)]
1) Choline => Betaine aldehyde. Choline + NAD+ <=> Betaine aldehyde + NADH + H+ (R08557, EC 1.1.1.1). Catalysed by choline dehydrogenase: U712_15425. Alternatively: Choline + NADP+ <=> Betaine aldehyde + NADPH + H+ (R08558, EC 1.1.1.1). Catalysed by choline dehydrogenase: U712_15425.
2) Betaine aldehyde => Betaine. Betaine aldehyde + NAD+ + H2O <=> Betaine + NADH + 2 H+ (R02565, EC 1.2.1.8). Catalysed by betaine-aldehyde dehydrogenase: U712_15430. Alternatively: Betaine aldehyde + NADP+ + H2O <=> Betaine + NADPH + 2 H+ (R02566, EC 1.2.1.8). Catalysed by betaine-aldehyde dehydrogenase: U712_15430.

[Serine biosynthesis, glycerate-3P => serine (module M00020, complete in this genome)]
1) 3-Phospho-D-glycerate <=> 3-Phosphonooxypyruvate. 3-Phospho-D-glycerate + NAD+ <=> 3-Phosphonooxypyruvate + NADH + H+ (R01513, EC 1.1.1.95). Catalysed by D-3-phosphoglycerate dehydrogenase / 2-oxoglutarate reductase: U712_09770, U712_11200.
2) 3-Phosphonooxypyruvate <=> O-Phospho-L-serine. O-Phospho-L-serine + 2-Oxoglutarate <=> 3-Phosphonooxypyruvate + L-Glutamate (R04173, EC 2.6.1.52). Catalysed by phosphoserine aminotransferase: U712_05105.
3) O-Phospho-L-serine => L-Serine. O-Phospho-L-serine + H2O <=> L-Serine + Orthophosphate (R00582, EC 3.1.3.3). Catalysed by phosphoserine phosphatase: U712_14315.

[Glycine cleavage system (module M00621, complete in this genome)]
1) Glycine + Lipoylprotein <=> [Protein]-S8-aminomethyldihydrolipoyllysine + CO2 (R03425, EC 1.4.4.2). Catalysed by glycine cleavage system P protein (glycine dehydrogenase) subunit 1: U712_11990; glycine cleavage system P protein (glycine dehydrogenase) subunit 2: U712_11985.
2) [Protein]-S8-aminomethyldihydrolipoyllysine + Tetrahydrofolate <=> Dihydrolipoylprotein + 5,10-Methylenetetrahydrofolate + Ammonia (R04125, EC 2.1.2.10). Catalysed by glycine cleavage system T protein (aminomethyltransferase): U712_11995.
3) Dihydrolipoylprotein => Lipoylprotein. Dihydrolipoylprotein + NAD+ <=> Lipoylprotein + NADH + H+ (R03815, EC 1.8.1.4). Catalysed by dihydrolipoyl dehydrogenase: U712_04100, U712_07680, U712_11725.
4) From the substrate of step 2: Glycine + Tetrahydrofolate => Ammonia + 5,10-Methylenetetrahydrofolate. Glycine + Tetrahydrofolate + NAD+ <=> 5,10-Methylenetetrahydrofolate + Ammonia + CO2 + NADH + H+ (R01221, EC 1.4.1.27). Catalysed by glycine cleavage system P protein (glycine dehydrogenase) subunit 1: U712_11990; glycine cleavage system P protein (glycine dehydrogenase) subunit 2: U712_11985; dihydrolipoyl dehydrogenase: U712_04100, U712_07680, U712_11725; glycine cleavage system T protein (aminomethyltransferase): U712_11995.

[Further reactions]
Glycine <=> L-Serine. 5,10-Methylenetetrahydrofolate + Glycine + H2O <=> Tetrahydrofolate + L-Serine (R00945, EC 2.1.2.1). Catalysed by glycine hydroxymethyltransferase: U712_18575.
L-Serine => Pyruvate. L-Serine <=> Pyruvate + Ammonia (R00220, EC 4.3.1.17, 4.3.1.19). Catalysed by L-serine dehydratase: U712_08335, U712_08340; threonine dehydratase: U712_10520.
L-Cystathionine <=> L-Cysteine. L-Cystathionine + H2O <=> L-Cysteine + Ammonia + 2-Oxobutanoate (R01001, EC 4.4.1.1). Catalysed by cystathionine gamma-lyase / homocysteine desulfhydrase: U712_13395.
Glycine <=> L-2-Amino-3-oxobutanoic acid. Acetyl-CoA + Glycine <=> CoA + L-2-Amino-3-oxobutanoic acid (R00371, EC 2.3.1.29). Catalysed by glycine C-acetyltransferase: U712_08910.
Aminoacetone => Methylglyoxal. Aminoacetone + H2O + Oxygen <=> Methylglyoxal + Ammonia + Hydrogen peroxide (R02529, EC 1.4.3.4). Catalysed by monoamine oxidase: U712_10020.
L-Threonine => 2-Oxobutanoate. L-Threonine <=> 2-Oxobutanoate + Ammonia (R00996, EC 4.3.1.19). Catalysed by threonine dehydratase: U712_10520.
L-Threonine => L-2-Amino-3-oxobutanoic acid. L-Threonine + NAD+ <=> L-2-Amino-3-oxobutanoic acid + NADH + H+ (R01465, EC 1.1.1.103). Catalysed by threonine 3-dehydrogenase: U712_08905.
L-Serine <=> D-Serine (R00589, EC 5.1.1.10). Catalysed by amino-acid racemase: U712_17235.
D-Serine <=> Pyruvate. D-Serine <=> Pyruvate + Ammonia (R00221, EC 4.3.1.18). Catalysed by D-serine dehydratase: U712_11580.
L-Serine => Phosphatidylserine. CDP-diacylglycerol + L-Serine <=> CMP + Phosphatidylserine (R01800, EC 2.7.8.8). Catalysed by CDP-diacylglycerol---serine O-phosphatidyltransferase: U712_01155.
L-Serine => L-Tryptophan. L-Serine + Indoleglycerol phosphate <=> L-Tryptophan + D-Glyceraldehyde 3-phosphate + H2O (R02722, EC 4.2.1.20). Catalysed by tryptophan synthase alpha chain: U712_10970; tryptophan synthase beta chain: U712_10975.
D-Glycerate <=> Hydroxypyruvate. D-Glycerate + NAD+ <=> Hydroxypyruvate + NADH + H+ (R01388, EC 1.1.1.81). Catalysed by glyoxylate/hydroxypyruvate/2-ketogluconate reductase: U712_17360.
D-Glycerate <=> Hydroxypyruvate. D-Glycerate + NADP+ <=> Hydroxypyruvate + NADPH + H+ (R01392, EC 1.1.1.79, 1.1.1.81). Catalysed by glyoxylate/hydroxypyruvate/2-ketogluconate reductase: U712_17360.
D-Glycerate => 2-Phospho-D-glycerate. D-Glycerate + ATP <=> 2-Phospho-D-glycerate + ADP (R08572, EC 2.7.1.165). Catalysed by glycerate 2-kinase: U712_20260.
2-Phospho-D-glycerate <=> 3-Phospho-D-glycerate (R01518, EC 5.4.2.12). Catalysed by 2,3-bisphosphoglycerate-independent phosphoglycerate mutase: U712_16965.

[Modules complete in this genome]
Serine biosynthesis, glycerate-3P => serine (M00020)
Threonine biosynthesis, aspartate => homoserine => threonine (M00018)
Betaine biosynthesis, choline => betaine (M00555)
Glycine cleavage system (M00621)
